beta-Alanine metabolism in Lacticaseibacillus paracasei subsp. paracasei Lpp41
Subsystem of Lactobacillus paracasei subsp. paracasei Lpp41 (Tjmoutinho/Lactobacillus), a genome-scale metabolic model of Lacticaseibacillus paracasei subsp. paracasei Lpp41. It holds 3 reactions and 3 genes.
The model file names no subsystems; reactions are grouped by the subsystem or pathway that their identifiers have in BiGG, VMH, KEGG or MetaCyc, so a group may be only a fragment of its pathway.

- H2O + N-Acetyl-beta-alanine ⇌ Acetate + beta-Alanine in the cytosol. N-Acetyl-beta-alanine amidohydrolase (EC 3.5.1.21), encoded by 1256208_._3_._peg_._1962.
- NADH + 2 H+ + beta-Alanine ⇌ H2O + NAD + 3-Aminopropanal in the cytosol. 3-aminopropanal:NAD+ oxidoreductase (EC 1.2.1.-, 1.2.1.19, 1.2.1.3), encoded by 1256208_._3_._peg_._387.
- beta-Alanyl-CoA ⇌ NH3 + Acrylyl-CoA in the cytosol. beta-alanyl-CoA ammonia-lyase (acryloyl-CoA-forming) (EC 4.3.1.6), encoded by 1256208_._3_._peg_._1945.